Organism: Desulfovibrio desulfuricans subsp. desulfuricans str. ATCC 27774
Category: Metabolite Pathway / Metabolic
Propagated by homology from SMP0002055

Description:
This pathway demonstrate the biosynthesis of thiazole moiety in E.coli K-12 strain and Salmonella enterica serovar Typhimurium. L-Tyrosine is generated from tyrosine biosynthesis. With S-Adenosylmethionine and NADPH, L-Tyrosine can be catalyzed into four different small molecules: 4-methylcatechol, dehydroglycine, 5'-deoxyadenosine and L-methionine as well as NADP by dehydroglycine synthase (encoded by thiH gene). Meanwhile, 1-deoxyxylulose-5-phosphate synthase (encoded by dxs gene) catalyzes pyruvic acid and D-Glyceraldehyde 3-phosphate into 1-Deoxy-D-xylulose 5-phosphate. The final reaction of the pathway is facilitated by thiazole synthase (encoded by thiG and thiH), which require a thiocarboxy-[ThiS-Protein], 1-deoxy-D-xylulose 5-phosphate and 2-iminoacetate to form 2-((2R,5Z)-2-Carboxy-4-methylthiazol-5(2H)-ylidene)ethyl phosphate for Thiamin Diphosphate Biosynthesis, as well as a ThiS sulfur-carrier protein and water.

Pathway: Thiazole Biosynthesis I (SMP0469732)